Pathway: Benzoate degradation - Paenibacillus mucilaginosus 3016
KEGG pathway pmq00362
Organism: Paenibacillus mucilaginosus 3016 (Prokaryotes > Bacteria > Bacilli > Paenibacillus)
Projected from a reference pathway through KEGG orthologs, so not all of it need apply to this organism.
Class: Metabolism > Xenobiotics biodegradation and metabolism

[Reactions]
  Catechol => 2-Hydroxymuconate semialdehyde. Catechol + Oxygen <=> 2-Hydroxymuconate semialdehyde (R00816, EC 1.13.11.2). Catalysed by catechol 2,3-dioxygenase: PM3016_6770.
  4-Hydroxy-2-oxopentanoate => Acetaldehyde + Pyruvate. Acetaldehyde + Pyruvate <=> 4-Hydroxy-2-oxopentanoate (R00750, EC 4.1.3.39). Catalysed by 4-hydroxy 2-oxovalerate aldolase: PM3016_446.
  2-Hydroxymuconate <=> gamma-Oxalocrotonate (R03966, EC 5.3.2.6). Catalysed by 4-oxalocrotonate tautomerase: PM3016_1679.
  3-Oxoadipyl-CoA => Succinyl-CoA + Acetyl-CoA. Succinyl-CoA + Acetyl-CoA <=> CoA + 3-Oxoadipyl-CoA (R00829, EC 2.3.1.16). Catalysed by acetyl-CoA acyltransferase: PM3016_5691.
  2-Carboxy-2,5-dihydro-5-oxofuran-2-acetate <=> 2-Oxo-2,3-dihydrofuran-5-acetate. 2-Carboxy-2,5-dihydro-5-oxofuran-2-acetate <=> 2-Oxo-2,3-dihydrofuran-5-acetate + CO2 (R03470, EC 4.1.1.44). Catalysed by 4-carboxymuconolactone decarboxylase: PM3016_2719, PM3016_2720.
  3-Hydroxypimeloyl-CoA => 3-Oxopimeloyl-CoA. 3-Hydroxypimeloyl-CoA + NAD+ <=> 3-Oxopimeloyl-CoA + NADH + H+ (R05305, EC 1.1.1.35). Catalysed by 3-hydroxyacyl-CoA dehydrogenase: PM3016_5692.
  3-Oxopimeloyl-CoA => Glutaryl-CoA. 3-Oxopimeloyl-CoA + CoA <=> Glutaryl-CoA + Acetyl-CoA (R05586, EC 2.3.1.16). Catalysed by acetyl-CoA acyltransferase: PM3016_5691.
  (S)-3-Hydroxybutanoyl-CoA => Acetoacetyl-CoA. (S)-3-Hydroxybutanoyl-CoA + NADP+ <=> Acetoacetyl-CoA + NADPH + H+ (R01976, EC 1.1.1.157). Catalysed by 3-hydroxybutyryl-CoA dehydrogenase: PM3016_5387.
  Acetoacetyl-CoA => Acetyl-CoA. 2 Acetyl-CoA <=> CoA + Acetoacetyl-CoA (R00238, EC 2.3.1.16, 2.3.1.9). Catalysed by acetyl-CoA C-acetyltransferase: PM3016_2831; acetyl-CoA acyltransferase: PM3016_5691.
  3-Sulfocatechol => 2-Hydroxymuconate. 3-Sulfocatechol + Oxygen + H2O <=> 2-Hydroxymuconate + Sulfite (R07795, EC 1.13.11.2). Catalysed by catechol 2,3-dioxygenase: PM3016_6770.
